One subsystem of Path2Models BMID000000140349, a genome-scale metabolic model of Neisseria meningitidis (strain alpha14): 10 reactions and 8 genes.
The model assigns no subsystems; reactions are grouped by the KEGG pathway of their KEGG reaction, so a group may be only a fragment of its pathway. Arrows are two-way because the pipeline did not curate directions.

1. D-fructose-1,6-bisphosphate D-glyceraldehyde-3-phosphate-lyase (glycerone-phosphate-forming), EC 4.1.2.13
   D-fructofuranose 1,6-bisphosphate(4-) <=> D-glyceraldehyde 3-phosphate + glycerone phosphate  (intracellular)
   Genes: NMO_0297 or MetaCyc_GJMX_300_MONOMER

2. D-glyceraldehyde-3-phosphate aldose-ketose-isomerase, EC 5.3.1.1
   glycerone phosphate <=> D-glyceraldehyde 3-phosphate  (intracellular)
   Genes: NMO_0281 or MetaCyc_GJMX_284_MONOMER

3. D-Fructose 1-phosphate D-glyceraldehyde-3-phosphate-lyase, EC 4.1.2.13
   D-glyceraldehyde + glycerone phosphate <=> D-fructofuranose 1-phosphate(2-)  (intracellular)
   Genes: NMO_0297 or MetaCyc_GJMX_300_MONOMER

4. D-Fructose-1,6-bisphosphate 1-phosphohydrolase, EC 3.1.3.11
   H2O + D-fructofuranose 1,6-bisphosphate(4-) <=> beta-D-fructofuranose 6-phosphate(2-) + phosphate  (intracellular)
   Genes: NMO_0962 or MetaCyc_GJMX_960_MONOMER

5. ATP:D-fructose-6-phosphate 1-phosphotransferase, EC 2.7.1.11
   H(+) + D-fructofuranose 1,6-bisphosphate(4-) + ADP <=> ATP + beta-D-fructofuranose 6-phosphate(2-)  (intracellular)
   Genes: NMO_0962

6. diphosphate:D-fructose-6-phosphate 1-phosphotransferase, EC 2.7.1.90
   H(+) + D-fructofuranose 1,6-bisphosphate(4-) + phosphate <=> diphosphate(3-) + beta-D-fructofuranose 6-phosphate(2-)  (intracellular)
   Genes: NMO_0962

7. D-mannose-6-phosphate aldose-ketose-isomerase, EC 5.3.1.8
   beta-D-fructofuranose 6-phosphate(2-) <=> D-mannopyranose 6-phosphate(2-)  (intracellular)

8. D-mannose 6-phosphate 1,6-phosphomutase, EC 5.4.2.8
   alpha-D-mannose 1-phosphate(2-) <=> D-mannopyranose 6-phosphate(2-)  (intracellular)
   Genes: NMO_0678 or MetaCyc_GJMX_678_MONOMER

9. GTP:alpha-D-mannose-1-phosphate guanylyltransferase, EC 2.7.7.13
   H(+) + GTP + alpha-D-mannose 1-phosphate(2-) <=> diphosphate(3-) + GDP-alpha-D-mannose  (intracellular)

10. R02438
   L-rhamnofuranose <=> L-rhamnopyranose  (intracellular)

Genes: NMO_0297, MetaCyc_GJMX_300_MONOMER, NMO_0281, MetaCyc_GJMX_284_MONOMER, NMO_0962, MetaCyc_GJMX_960_MONOMER, NMO_0678, MetaCyc_GJMX_678_MONOMER

Subsystem: Fructose and mannose metabolism